Cholesterol biosynthesis 1 (Bloch pathway) in Homo sapiens
Subsystem of MALME_3M (SysBioChalmers/EnzymeConstrained_humanModels), a genome-scale metabolic model of Homo sapiens. It holds 27 reactions and 18 genes.

1. HMR_1440, EC 1.1.1.34
   2 H+ + HMG-CoA + 2 NADPH → (R)-mevalonate + CoA + 2 NADP+  (cytosol)
   Genes: HMGCR
   Evidence: PMID 10698924, 11108725, 12454262, 3745272, 3883347

2. HMR_1445, EC 2.7.1.36
   (R)-mevalonate + ATP → (R)-5-phosphomevalonate + ADP + H+  (cytosol)
   Genes: MVK
   Evidence: PMID 1377680, 14730012, 11108725, 11111075, 12121718, 17180682, 7904598

3. HMR_1448, EC 2.7.4.2
   (R)-5-diphosphomevalonate + ADP ⇌ (R)-5-phosphomevalonate + ATP  (cytosol)
   Genes: PMVK
   Evidence: PMID 16519518, 14729858, 10191291, 11108725, 12121718, 17180682, 8663599

4. HMR_1454, EC 5.3.3.2
   isopentenyl-pPP → dimethylallyl-PP  (cytosol)
   Genes: IDI1
   Evidence: PMID 8806705, 11108725, 12121718, 17180682

5. Farnesyl-Diphosphate:Farnesyl-Diphosphate Farnesyltransferase, EC 2.5.1.21
   PPi + presqualene-PP ⇌ 2 farnesyl-PP  (cytosol)
   Genes: FDFT1
   Evidence: PMID 10896663, 11108725, 1527001, 17180682, 7864626, 8509416

6. Presqualene-Diphosphate Diphosphate-Lyase (Reducing, Squalene-Forming), EC 2.5.1.21
   H+ + NADPH + presqualene-PP → NADP+ + PPi + squalene  (cytosol)
   Genes: FDFT1
   Evidence: PMID 10896663, 10449533, 1527001, 7864626, 8509416

7. HMR_1470, EC 1.14.13.132
   H+ + NADPH + O2 + squalene → H2O + NADP+ + squalene 2,3-oxide  (cytosol)
   Genes: SQLE
   Evidence: PMID 10666321, 10484604, 11108725, 7946524, 8993542

8. HMR_1473, EC 5.4.99.7
   squalene 2,3-oxide → lanosterol  (cytosol)
   Genes: LSS
   Evidence: PMID 8593458, 5918048, 10484604, 11108725, 7639730, 7946524, 8993542

9. Sterol 14Alpha-Demethylase, EC 1.14.13.70
   H+ + lanosterol + NADPH + O2 → 4,4-dimethyl-14alpha-hydroxymethyl-5alpha-cholesta-8,24-dien-3beta-ol + H2O + NADP+  (cytosol)
   Genes: CYP51A1

10. Sterol 14Alpha-Demethylase, EC 1.14.13.70
   4,4-dimethyl-14alpha-hydroxymethyl-5alpha-cholesta-8,24-dien-3beta-ol + H+ + NADPH + O2 → 4,4-dimethyl-14alpha-formyl-5alpha-cholesta-8,24-dien-3beta-ol + 2 H2O + NADP+  (cytosol)
   Genes: CYP51A1

11. Sterol 14Alpha-Demethylase, EC 1.14.13.70
   4,4-dimethyl-14alpha-formyl-5alpha-cholesta-8,24-dien-3beta-ol + NADPH + O2 → 4,4-dimethyl-5alpha-cholesta-8,14,24-trien-3beta-ol + formate + H2O + NADP+  (cytosol)
   Genes: CYP51A1
   Evidence: PMID 11111101

12. HMR_1484, EC 1.3.1.70
   4,4-dimethyl-5alpha-cholesta-8,14,24-trien-3beta-ol + H+ + NADPH → 14-demethyllanosterol + NADP+  (cytosol)
   Genes: LBR or TM7SF2
   Evidence: PMID 16784888, 11969204, 7946524

13. Methylsterol Monooxygenase, EC 1.14.13.72
   14-demethyllanosterol + H+ + NADPH + O2 → 4alpha-hydroxymethyl-4beta-methyl-5alpha-cholesta-8,24-dien-3beta-ol + H2O + NADP+  (cytosol)
   Genes: MSMO1 or FAXDC2

14. Methylsterol Monooxygenase, EC 1.14.13.72
   4alpha-hydroxymethyl-4beta-methyl-5alpha-cholesta-8,24-dien-3beta-ol + H+ + NADPH + O2 → 4alpha-formyl-4beta-methyl-5alpha-cholesta-8,24-dien-3beta-ol + 2 H2O + NADP+  (cytosol)
   Genes: MSMO1 or FAXDC2

15. Methylsterol Monooxygenase, EC 1.14.13.72
   4alpha-formyl-4beta-methyl-5alpha-cholesta-8,24-dien-3beta-ol + H+ + NADPH + O2 → 4alpha-carboxy-4beta-methyl-5alpha-cholesta-8,24-dien-3beta-ol + H2O + NADP+  (cytosol)
   Genes: MSMO1 or FAXDC2

16. 3Beta-Hydroxysteroid-4Alpha-Carboxylate 3-Dehydrogenase (Decarboxylating), EC 1.1.1.170
   4alpha-carboxy-4beta-methyl-5alpha-cholesta-8,24-dien-3beta-ol + NADP+ → 3-keto-4-methylzymosterol + CO2 + H+ + NADPH  (cytosol)
   Genes: NSDHL
   Evidence: PMID 10369263, 11969204, 12837764, 14506130, 7946524

17. 3Beta-Hydroxysteroid 3-Dehydrogenase, EC 1.1.1.270
   3-keto-4-methylzymosterol + 3 H+ + NADP+ ⇌ 4alpha-methylzymosterol + NADPH  (cytosol)
   Genes: HSD17B7
   Evidence: PMID 11969204, 10544267, 12732193, 12829805

18. Methylsterol Monooxygenase, EC 1.14.13.72
   4alpha-methylzymosterol + H+ + NADPH + O2 → 4alpha-hydroxymethyl-5alpha-cholesta-8,24-dien-3beta-ol + H2O + NADP+  (cytosol)
   Genes: MSMO1 or FAXDC2

19. Methylsterol Monooxygenase, EC 1.14.13.72
   4alpha-hydroxymethyl-5alpha-cholesta-8,24-dien-3beta-ol + H+ + NADPH + O2 → 4alpha-formyl-5alpha-cholesta-8,24-dien-3beta-ol + 2 H2O + NADP+  (cytosol)
   Genes: MSMO1 or FAXDC2

20. Methylsterol Monooxygenase, EC 1.14.13.72
   4alpha-formyl-5alpha-cholesta-8,24-dien-3beta-ol + H+ + NADPH + O2 → 4alpha-carboxy-5alpha-cholesta-8,24-dien-3beta-ol + H2O + NADP+  (cytosol)
   Genes: MSMO1 or FAXDC2

21. 3Beta-Hydroxysteroid-4Alpha-Carboxylate 3-Dehydrogenase (Decarboxylating), EC 1.1.1.170
   4alpha-carboxy-5alpha-cholesta-8,24-dien-3beta-ol + NADP+ → 5alpha-cholesta-8,24-dien-3-one + CO2 + H+ + NADPH  (cytosol)
   Genes: NSDHL
   Evidence: PMID 14506130

22. 3Beta-Hydroxysteroid 3-Dehydrogenase, EC 1.1.1.270
   5alpha-cholesta-8,24-dien-3-one + H+ + NADPH → NADP+ + zymosterol  (cytosol)
   Genes: HSD17B7
   Evidence: PMID 11969204

23. HMR_1512, EC 5.3.3.5
   zymosterol → 5alpha-cholesta-7,24-dien-3beta-ol  (cytosol)
   Genes: EBP
   Evidence: PMID 10391218, 10391219, 12133002, 2422166, 7946524

24. HMR 1516, EC 1.14.21.6
   5alpha-cholesta-7,24-dien-3beta-ol + H+ + NADPH + O2 → 7-dehydrodesmosterol + 2 H2O + NADP+  (cytosol)
   Genes: SC5D
   Evidence: PMID 12189593, 12812989, 11969204

25. HMR_1519, EC 1.3.1.21
   7-dehydrodesmosterol + H+ + NADPH → desmosterol + NADP+  (cytosol)
   Genes: DHCR7
   Evidence: PMID 9465114, 15670717, 11111101

26. HMR_1526, EC 1.3.1.72
   desmosterol + H+ + NADPH → cholesterol + NADP+  (cytosol)
   Genes: DHCR24
   Evidence: PMID 11519011, 15670717, 7946524, 9465114

27. HMR_1496, EC 1.1.1.170
   4alpha-carboxy-4beta-methyl-5alpha-cholesta-8,24-dien-3beta-ol + NAD+ → 3-keto-4-methylzymosterol + CO2 + H+ + NADH  (cytosol)
   Genes: NSDHL
   Evidence: PMID 14506130, 10369263, 11969204, 12837764, 7946524

Genes: HMGCR, MVK, PMVK, IDI1, FDFT1, SQLE, LSS, CYP51A1, LBR, TM7SF2, MSMO1, FAXDC2, NSDHL, HSD17B7, EBP, SC5D, DHCR7, DHCR24